Chondroitin sulfate degradation in Homo sapiens
Subsystem of Recon3D (esig626/Metabolic_Networks), a genome-scale metabolic model of Homo sapiens. It holds 44 reactions and 10 genes.

1. Chondroitin Sulfate A Proteoglycan Protease, Lysosomal (Endosome)
   H2O + Chondroitin Sulfate A (GalNac4S-Glca) Proteoglycan → Protein-Linked Serine Residue (Glycosaminoglycan Attachment Site) + Chondroitin Sulfate A (GalNac4S-Glca), Free Chain  (lysosome)
   Evidence: PMID 8993162
   Note: Note that this reaction occurs in the endosome during endocytosis, but has been compartmentalized as lysosomal. NCD

2. Beta-N-Acetylhexosaminidase A, Lysosomal, EC 3.2.1.52
   2 H2O + Chondroitin Sulfate A (GalNac4S-Glca), Free Chain → H+ + N-Acetyl-D-Galactosamine + Sulfate + Chondroitin Sulfate A (GalNac4S-Glca), Degradation Product 2  (lysosome)
   Genes: HEXA or (HEXA and HEXB)
   Evidence: PMID 10336991, 11707436, 12706724, 8993162
   Note: Note that this reaction is specific to beta-N-acetylhexosaminidase A and cannot be catalyzed by beta-N-acetylhexosaminidase B (or presumably beta-N-acetylhexosaminidase S). This is also a lumped reaction, representing the cleavage of GalNAc4S or GalNAc6S and N-acetylgalactosamine 4-sulfatase or 6-sulfatase. NCD

3. Beta-Glucuronidase, Lysosomal, EC 3.2.1.31
   H2O + Chondroitin Sulfate A (GalNac4S-Glca), Degradation Product 2 → D-Glucuronate + Chondroitin Sulfate A (GalNac4S-Glca), Degradation Product 3  (lysosome)
   Genes: GUSB
   Evidence: PMID 3468507, 3924735, 3987656

4. N-Acetylgalactosamine-4-Sulfatase, Lysosomal, EC 3.1.6.12
   H2O + Chondroitin Sulfate A (GalNac4S-Glca), Degradation Product 3 ⇌ H+ + Sulfate + Chondroitin Sulfate A (GalNac4S-Glca), Degradation Product 4  (lysosome)
   Genes: ARSB or ARSB
   Evidence: PMID 1968043, 2303452

5. Beta-N-Acetylhexosaminidase, Lysosomal, EC 3.2.1.52
   H2O + Chondroitin Sulfate A (GalNac4S-Glca), Degradation Product 4 → N-Acetyl-D-Galactosamine + Chondroitin Sulfate A (GalNac4S-Glca), Degradation Product 5  (lysosome)
   Genes: (HEXA and HEXB) or HEXA or HEXB
   Evidence: PMID 10336991, 11707436, 12706724, 8993162

6. Degradation of Proteoglycan Linkage Region, Lysosomal
   4 H2O + Chondroitin Sulfate A (GalNac4S-Glca), Degradation Product 5 → H+ + Sulfate + 2 D-Galactose + D-Glucuronate + Aldehydo-D-Xylose  (lysosome)
   Evidence: PMID 8993162

7. N-Acetylgalactosamine-4-Sulfatase, Lysosomal, EC 3.1.6.12
   H2O + Chondroitin Sulfate A (GalNac4S-Glca), Free Chain ⇌ H+ + Sulfate + Chondroitin Sulfate A (GalNac4S-Glca), Degradation Product 1  (lysosome)
   Genes: ARSB or ARSB
   Evidence: PMID 1968043, 2303452

8. Beta-N-Acetylhexosaminidase, Lysosomal, EC 3.2.1.52
   H2O + Chondroitin Sulfate A (GalNac4S-Glca), Degradation Product 1 → N-Acetyl-D-Galactosamine + Chondroitin Sulfate A (GalNac4S-Glca), Degradation Product 2  (lysosome)
   Genes: (HEXA and HEXB) or HEXA or HEXB
   Evidence: PMID 10336991, 11707436, 12706724, 8993162

9. N-Acetylgalactosamine-4-Sulfatase, Lysosomal, EC 3.1.6.12
   H2O + Chondroitin Sulfate B / Dermatan Sulfate (Idoa2S-GalNac4S), Free Chain ⇌ H+ + Sulfate + Chondroitin Sulfate B / Dermatan Sulfate (Idoa2S-GalNac4S), Degradation Product 1  (lysosome)
   Genes: ARSB or ARSB
   Evidence: PMID 1968043, 2303452

10. Beta-N-Acetylhexosaminidase, Lysosomal, EC 3.2.1.52
   H2O + Chondroitin Sulfate B / Dermatan Sulfate (Idoa2S-GalNac4S), Degradation Product 1 → N-Acetyl-D-Galactosamine + Chondroitin Sulfate B / Dermatan Sulfate (Idoa2S-GalNac4S), Degradation Product 2  (lysosome)
   Genes: HEXA or (HEXA and HEXB)
   Evidence: PMID 10336991, 11707436, 12706724, 8993162

11. Iduronate-2-Sulfatase, Lysosomal, EC 3.1.6.13
   H2O + Chondroitin Sulfate B / Dermatan Sulfate (Idoa2S-GalNac4S), Degradation Product 2 → H+ + Sulfate + Chondroitin Sulfate B / Dermatan Sulfate (Idoa2S-GalNac4S), Degradation Product 3  (lysosome)
   Genes: IDS or IDS
   Evidence: PMID 2122463, 8244397, 8530090, 8993162

12. Alpha-L-Iduronidase, Lysosomal, EC 3.2.1.76
   H2O + Chondroitin Sulfate B / Dermatan Sulfate (Idoa2S-GalNac4S), Degradation Product 3 → Chondroitin Sulfate A (GalNac4S-Glca), Degradation Product 3 + L-Iduronate  (lysosome)
   Genes: IDUA
   Evidence: PMID 1946389, 2470345

13. N-Acetylgalactosamine-4-Sulfatase, Lysosomal, EC 3.1.6.12
   H2O + Chondroitin Sulfate E (GalNac4,6Dis-Glca), Free Chain ⇌ H+ + Sulfate + Chondroitin Sulfate E (GalNac4,6Dis-Glca), Degradation Product 1  (lysosome)
   Genes: ARSB or ARSB
   Evidence: PMID 1968043, 2303452

14. N-Acetylgalactosamine-6-Sulfatase, Lysosomal, EC 3.1.6.4
   H2O + Chondroitin Sulfate E (GalNac4,6Dis-Glca), Degradation Product 1 ⇌ H+ + Sulfate + Chondroitin Sulfate E (GalNac4,6Dis-Glca), Degradation Product 2  (lysosome)
   Genes: CTSA and GLB1 and GALNS and NEU1
   Evidence: PMID 11550799, 1755850, 1794986, 1953646, 2111707, 3143362, 39554, 7213753, 7575473, 8985184, 9020182, 9054950

15. Beta-N-Acetylhexosaminidase, Lysosomal, EC 3.2.1.52
   H2O + Chondroitin Sulfate E (GalNac4,6Dis-Glca), Degradation Product 2 → N-Acetyl-D-Galactosamine + Chondroitin Sulfate E (GalNac4,6Dis-Glca), Degradation Product 3  (lysosome)
   Genes: (HEXA and HEXB) or HEXA or HEXB
   Evidence: PMID 10336991, 11707436, 12706724, 8993162

16. Beta-Glucuronidase, Lysosomal, EC 3.2.1.31
   H2O + Chondroitin Sulfate E (GalNac4,6Dis-Glca), Degradation Product 3 → D-Glucuronate + Chondroitin Sulfate E (GalNac4,6Dis-Glca), Degradation Product 4  (lysosome)
   Genes: GUSB
   Evidence: PMID 3468507, 3924735, 3987656

17. Beta-N-Acetylhexosaminidase A, Lysosomal
   3 H2O + Chondroitin Sulfate E (GalNac4,6Dis-Glca), Degradation Product 4 → 2 H+ + N-Acetyl-D-Galactosamine + 2 Sulfate + Chondroitin Sulfate E (GalNac4,6Dis-Glca), Degradation Product 7  (lysosome)
   Genes: HEXA or (HEXA and HEXB)
   Evidence: PMID 10336991, 11707436, 12706724, 8993162
   Note: Note that this reaction is specific to beta-N-acetylhexosaminidase A and cannot be catalyzed by beta-N-acetylhexosaminidase B (or presumably beta-N-acetylhexosaminidase S). This is also a lumped reaction, representing the cleavage of GalNAc4S or GalNAc6S and N-acetylgalactosamine 4-sulfatase or 6-sulfatase. NCD

18. Degradation of Proteoglycan Linkage Region, Lysosomal, EC 2.6.1.6
   5 H2O + Chondroitin Sulfate E (GalNac4,6Dis-Glca), Degradation Product 7 → 2 H+ + 2 Sulfate + 2 D-Galactose + D-Glucuronate + Aldehydo-D-Xylose  (lysosome)
   Evidence: PMID 8993162

19. N-Acetylgalactosamine-4-Sulfatase, Lysosomal, EC 3.1.6.12
   H2O + Chondroitin Sulfate E (GalNac4,6Dis-Glca), Degradation Product 4 ⇌ H+ + Sulfate + Chondroitin Sulfate E (GalNac4,6Dis-Glca), Degradation Product 5  (lysosome)
   Genes: ARSB or ARSB
   Evidence: PMID 1968043, 2303452

20. N-Acetylgalactosamine-6-Sulfatase, Lysosomal, EC 3.1.6.4
   H2O + Chondroitin Sulfate E (GalNac4,6Dis-Glca), Degradation Product 5 ⇌ H+ + Sulfate + Chondroitin Sulfate E (GalNac4,6Dis-Glca), Degradation Product 6  (lysosome)
   Genes: CTSA and GLB1 and GALNS and NEU1
   Evidence: PMID 11550799, 1755850, 1794986, 1953646, 2111707, 3143362, 39554, 7213753, 7575473, 8985184, 9020182, 9054950

21. Beta-N-Acetylhexosaminidase, Lysosomal, EC 3.2.1.52
   H2O + Chondroitin Sulfate E (GalNac4,6Dis-Glca), Degradation Product 6 → N-Acetyl-D-Galactosamine + Chondroitin Sulfate E (GalNac4,6Dis-Glca), Degradation Product 7  (lysosome)
   Genes: (HEXA and HEXB) or HEXA or HEXB
   Evidence: PMID 10336991, 11707436, 12706724, 8993162

22. N-Acetylgalactosamine-6-Sulfatase, Lysosomal, EC 3.1.6.4
   H2O + Chondroitin Sulfate C (GalNac6S-Glca), Free Chain ⇌ H+ + Sulfate + Chondroitin Sulfate C (GalNac6S-Glca), Degradation Product 1  (lysosome)
   Genes: CTSA and GLB1 and GALNS and NEU1
   Evidence: PMID 11550799, 1755850, 1794986, 1953646, 2111707, 3143362, 39554, 7213753, 7575473, 8985184, 9020182, 9054950

23. Beta-N-Acetylhexosaminidase, Lysosomal, EC 3.2.1.52
   H2O + Chondroitin Sulfate C (GalNac6S-Glca), Degradation Product 1 → N-Acetyl-D-Galactosamine + Chondroitin Sulfate C (GalNac6S-Glca), Degradation Product 2  (lysosome)
   Genes: HEXA or (HEXA and HEXB)
   Evidence: PMID 10336991, 11707436, 12706724, 8993162

24. Beta-Glucuronidase, Lysosomal, EC 3.2.1.31
   H2O + Chondroitin Sulfate C (GalNac6S-Glca), Degradation Product 2 → D-Glucuronate + Chondroitin Sulfate C (GalNac6S-Glca), Degradation Product 3  (lysosome)
   Genes: GUSB
   Evidence: PMID 3468507, 3924735, 3987656

25. Beta-N-Acetylhexosaminidase A, Lysosomal
   2 H2O + Chondroitin Sulfate C (GalNac6S-Glca), Degradation Product 3 → H+ + N-Acetyl-D-Galactosamine + Sulfate + Chondroitin Sulfate C (GalNac6S-Glca), Degradation Product 5  (lysosome)
   Genes: HEXA or (HEXA and HEXB)
   Evidence: PMID 10336991, 11707436, 12706724, 8993162
   Note: Note that this reaction is specific to beta-N-acetylhexosaminidase A and cannot be catalyzed by beta-N-acetylhexosaminidase B (or presumably beta-N-acetylhexosaminidase S). This is also a lumped reaction, representing the cleavage of GalNAc4S or GalNAc6S and N-acetylgalactosamine 4-sulfatase or 6-sulfatase. NCD

26. Degradation of Proteoglycan Linkage Region, Lysosomal, EC 2.6.1.6
   4 H2O + Chondroitin Sulfate C (GalNac6S-Glca), Degradation Product 5 → H+ + Sulfate + 2 D-Galactose + D-Glucuronate + Aldehydo-D-Xylose  (lysosome)
   Evidence: PMID 8993162

27. N-Acetylgalactosamine-6-Sulfatase, Lysosomal, EC 3.1.6.4
   H2O + Chondroitin Sulfate C (GalNac6S-Glca), Degradation Product 3 ⇌ H+ + Sulfate + Chondroitin Sulfate C (GalNac6S-Glca), Degradation Product 4  (lysosome)
   Genes: CTSA and GLB1 and GALNS and NEU1
   Evidence: PMID 11550799, 1755850, 1794986, 1953646, 2111707, 3143362, 39554, 7213753, 7575473, 8985184, 9020182, 9054950

28. Beta-N-Acetylhexosaminidase, Lysosomal, EC 3.2.1.52
   H2O + Chondroitin Sulfate C (GalNac6S-Glca), Degradation Product 4 → N-Acetyl-D-Galactosamine + Chondroitin Sulfate C (GalNac6S-Glca), Degradation Product 5  (lysosome)
   Genes: HEXA or (HEXA and HEXB)
   Evidence: PMID 10336991, 11707436, 12706724, 8993162

29. N-Acetylgalactosamine-6-Sulfatase, Lysosomal, EC 3.1.6.4
   H2O + Chondroitin Sulfate D (GlcNac6S-Glca2S), Free Chain ⇌ H+ + Sulfate + Chondroitin Sulfate D (GlcNac6S-Glca2S), Degradation Product 1  (lysosome)
   Genes: CTSA and GLB1 and GALNS and NEU1
   Evidence: PMID 11550799, 1755850, 1794986, 1953646, 2111707, 3143362, 39554, 7213753, 7575473, 8985184, 9020182, 9054950

30. Beta-N-Acetylhexosaminidase, Lysosomal, EC 3.2.1.52
   H2O + Chondroitin Sulfate D (GlcNac6S-Glca2S), Degradation Product 1 → N-Acetyl-D-Galactosamine + Chondroitin Sulfate D (GlcNac6S-Glca2S), Degradation Product 2  (lysosome)
   Genes: (HEXA and HEXB) or HEXA or HEXB
   Evidence: PMID 10336991, 11707436, 12706724, 8993162

31. Glucuronate-2-Sulfatase, Lysosomal, EC 3.1.6.18
   H2O + Chondroitin Sulfate D (GlcNac6S-Glca2S), Degradation Product 2 → H+ + Sulfate + Chondroitin Sulfate D (GlcNac6S-Glca2S), Degradation Product 3  (lysosome)
   Evidence: PMID 2497731, 4019466, 8993162

32. Beta-Glucuronidase, Lysosomal, EC 3.2.1.31
   H2O + Chondroitin Sulfate D (GlcNac6S-Glca2S), Degradation Product 3 → D-Glucuronate + Chondroitin Sulfate D (GlcNac6S-Glca2S), Degradation Product 4  (lysosome)
   Genes: GUSB
   Evidence: PMID 3468507, 3924735, 3987656

33. Beta-N-Acetylhexosaminidase A, Lysosomal
   2 H2O + Chondroitin Sulfate D (GlcNac6S-Glca2S), Degradation Product 4 → H+ + N-Acetyl-D-Galactosamine + Sulfate + Chondroitin Sulfate D (GlcNac6S-Glca2S), Degradation Product 6  (lysosome)
   Genes: HEXA or (HEXA and HEXB)
   Evidence: PMID 10336991, 11707436, 12706724, 8993162
   Note: Note that this reaction is specific to beta-N-acetylhexosaminidase A and cannot be catalyzed by beta-N-acetylhexosaminidase B (or presumably beta-N-acetylhexosaminidase S). This is also a lumped reaction, representing the cleavage of GalNAc4S or GalNAc6S and N-acetylgalactosamine 4-sulfatase or 6-sulfatase. NCD

34. Glucuronate-2-Sulfatase, Lysosomal, EC 3.1.6.18
   H2O + Chondroitin Sulfate D (GlcNac6S-Glca2S), Degradation Product 6 → H+ + Sulfate + Chondroitin Sulfate C (GalNac6S-Glca), Degradation Product 5  (lysosome)
   Evidence: PMID 2497731, 4019466, 8993162

35. N-Acetylgalactosamine-6-Sulfatase, Lysosomal, EC 3.1.6.4
   H2O + Chondroitin Sulfate D (GlcNac6S-Glca2S), Degradation Product 4 ⇌ H+ + Sulfate + Chondroitin Sulfate D (GlcNac6S-Glca2S), Degradation Product 5  (lysosome)
   Genes: CTSA and GLB1 and GALNS and NEU1
   Evidence: PMID 11550799, 1755850, 1794986, 1953646, 2111707, 3143362, 39554, 7213753, 7575473, 8985184, 9020182, 9054950

36. Beta-N-Acetylhexosaminidase, Lysosomal, EC 3.2.1.52
   H2O + Chondroitin Sulfate D (GlcNac6S-Glca2S), Degradation Product 5 → N-Acetyl-D-Galactosamine + Chondroitin Sulfate D (GlcNac6S-Glca2S), Degradation Product 6  (lysosome)
   Genes: (HEXA and HEXB) or HEXA or HEXB
   Evidence: PMID 10336991, 11707436, 12706724, 8993162

37. Chondroitin Sulfate B Proteoglycan Protease, Lysosomal (Endosome)
   H2O + Chondroitin Sulfate B / Dermatan Sulfate (Idoa2S-GalNac4S) Proteoglycan → Protein-Linked Serine Residue (Glycosaminoglycan Attachment Site) + Chondroitin Sulfate B / Dermatan Sulfate (Idoa2S-GalNac4S), Free Chain  (lysosome)
   Evidence: PMID 8993162
   Note: Note that this reaction occurs in the endosome during endocytosis, but has been compartmentalized as lysosomal. NCD

38. Beta-N-Acetylhexosaminidase A, Lysosomal
   2 H2O + Chondroitin Sulfate B / Dermatan Sulfate (Idoa2S-GalNac4S), Free Chain → H+ + N-Acetyl-D-Galactosamine + Sulfate + Chondroitin Sulfate B / Dermatan Sulfate (Idoa2S-GalNac4S), Degradation Product 2  (lysosome)
   Genes: HEXA or (HEXA and HEXB)
   Evidence: PMID 10336991, 11707436, 12706724, 8993162
   Note: Note that this reaction is specific to beta-N-acetylhexosaminidase A and cannot be catalyzed by beta-N-acetylhexosaminidase B (or presumably beta-N-acetylhexosaminidase S). This is also a lumped reaction, representing the cleavage of GalNAc4S or GalNAc6S and N-acetylgalactosamine 4-sulfatase or 6-sulfatase. NCD

39. Chondroitin Sulfate C Proteoglycan Protease, Lysosomal (Endosome)
   H2O + Chondroitin Sulfate C (GalNac6S-Glca) Proteoglycan → Protein-Linked Serine Residue (Glycosaminoglycan Attachment Site) + Chondroitin Sulfate C (GalNac6S-Glca), Free Chain  (lysosome)
   Evidence: PMID 8993162
   Note: Note that this reaction occurs in the endosome during endocytosis, but has been compartmentalized as lysosomal. NCD

40. Beta-N-Acetylhexosaminidase A, Lysosomal
   2 H2O + Chondroitin Sulfate C (GalNac6S-Glca), Free Chain → H+ + N-Acetyl-D-Galactosamine + Sulfate + Chondroitin Sulfate C (GalNac6S-Glca), Degradation Product 2  (lysosome)
   Genes: HEXA or (HEXA and HEXB)
   Evidence: PMID 10336991, 11707436, 12706724, 8993162
   Note: Note that this reaction is specific to beta-N-acetylhexosaminidase A and cannot be catalyzed by beta-N-acetylhexosaminidase B (or presumably beta-N-acetylhexosaminidase S). This is also a lumped reaction, representing the cleavage of GalNAc4S or GalNAc6S and N-acetylgalactosamine 4-sulfatase or 6-sulfatase. NCD

41. Chondroitin Sulfate D Proteoglycan Protease, Lysosomal (Endosome)
   H2O + Chondroitin Sulfate D (GlcNac6S-Glca2S) Proteoglycan → Protein-Linked Serine Residue (Glycosaminoglycan Attachment Site) + Chondroitin Sulfate D (GlcNac6S-Glca2S), Free Chain  (lysosome)
   Evidence: PMID 8993162
   Note: Note that this reaction occurs in the endosome during endocytosis, but has been compartmentalized as lysosomal. NCD

42. Beta-N-Acetylhexosaminidase A, Lysosomal
   2 H2O + Chondroitin Sulfate D (GlcNac6S-Glca2S), Free Chain → H+ + N-Acetyl-D-Galactosamine + Sulfate + Chondroitin Sulfate D (GlcNac6S-Glca2S), Degradation Product 2  (lysosome)
   Genes: HEXA or (HEXA and HEXB)
   Evidence: PMID 10336991, 11707436, 12706724, 8993162
   Note: Note that this reaction is specific to beta-N-acetylhexosaminidase A and cannot be catalyzed by beta-N-acetylhexosaminidase B (or presumably beta-N-acetylhexosaminidase S). This is also a lumped reaction, representing the cleavage of GalNAc4S or GalNAc6S and N-acetylgalactosamine 4-sulfatase or 6-sulfatase. NCD

43. Chondroitin Sulfate E Proteoglycan Protease, Lysosomal (Endosome)
   H2O + Chondroitin Sulfate E (GalNac4,6Dis-Glca) Proteoglycan → Protein-Linked Serine Residue (Glycosaminoglycan Attachment Site) + Chondroitin Sulfate E (GalNac4,6Dis-Glca), Free Chain  (lysosome)
   Evidence: PMID 8993162
   Note: Note that this reaction occurs in the endosome during endocytosis, but has been compartmentalized as lysosomal. NCD

44. Beta-N-Acetylhexosaminidase A, Lysosomal
   3 H2O + Chondroitin Sulfate E (GalNac4,6Dis-Glca), Free Chain → 2 H+ + N-Acetyl-D-Galactosamine + 2 Sulfate + Chondroitin Sulfate E (GalNac4,6Dis-Glca), Degradation Product 3  (lysosome)
   Genes: HEXA or (HEXA and HEXB)
   Evidence: PMID 10336991, 11707436, 12706724, 8993162
   Note: Note that this reaction is specific to beta-N-acetylhexosaminidase A and cannot be catalyzed by beta-N-acetylhexosaminidase B (or presumably beta-N-acetylhexosaminidase S). This is also a lumped reaction, representing the cleavage of GalNAc4S or GalNAc6S and N-acetylgalactosamine 4-sulfatase or 6-sulfatase. NCD